Lysine biosynthesis in an organism or community that the file does not name
Subsystem of TBepi3207_SEED_model (joshamilton/Hamilton_acI_2017), a genome-scale metabolic model of an organism or community that the file does not name. It holds 5 reactions and 4 genes.
The model file names no subsystems; reactions are grouped by the subsystem or pathway that their identifiers have in BiGG, VMH, KEGG or MetaCyc, so a group may be only a fragment of its pathway.

1. LL-2,6-Diaminoheptanedioate 2-epimerase (rxn01974_c0), EC 5.1.1.7
   LL-2,6-Diaminopimelate <=> meso-2,6-Diaminopimelate  (cytosol_0)
   Genes: TBepi3207_CDS_1950

2. UDP-N-acetylmuramoyl-L-alanyl-D-glutamate:meso-2,6- (rxn02011_c0), EC 6.3.2.13
   ATP + UDP-N-acetylmuramoyl-L-alanyl-D-glutamate + meso-2,6-Diaminopimelate => H+ + Phosphate + UDP-N-acetylmuramoyl-L-alanyl-D-gamma-glutamyl-meso-2-6-diaminopimelate + ADP  (cytosol_0)
   Genes: TBepi3207_CDS_1564

3. meso-2,6-Diaminoheptanedioate carboxy-lyase (rxn00313_c0), EC 4.1.1.20
   H+ + meso-2,6-Diaminopimelate => CO2 + L-Lysine  (cytosol_0)
   Genes: TBepi3207_CDS_1292

4. Succinyl-CoA:2,3,4,5-tetrahydropyridine-2,6-dicarboxylate (rxn03031_c0), EC 2.3.1.117
   CoA + N-Succinyl-L-2-amino-6-oxopimelate => Succinyl-CoA + H2O + tetrahydrodipicolinate  (cytosol_0)
   Genes: TBepi3207_CDS_2210

5. rxn03012 (rxn03012_c0), EC 3.5.99.-
   L-2-Amino-6-oxopimelate => H+ + H2O + tetrahydrodipicolinate  (cytosol_0)
   Genes: unknown gene

Genes: TBepi3207_CDS_1950, TBepi3207_CDS_1564, TBepi3207_CDS_1292, TBepi3207_CDS_2210